Glyoxylate and dicarboxylate metabolism - Methanobacterium sp. BRmetb2
KEGG pathway mett00630
Organism: Methanobacterium sp. BRmetb2 (Prokaryotes > Archaea > Methanobacteriota > Methanobacterium)
Projected from a reference pathway through KEGG orthologs, so not all of it need apply to this organism.
Class: Metabolism > Carbohydrate metabolism

## Reactions
  Acetyl-CoA => Acetoacetyl-CoA. 2 Acetyl-CoA <=> CoA + Acetoacetyl-CoA (R00238, EC 2.3.1.9). Catalysed by acetyl-CoA C-acetyltransferase: CIT01_01710.
  2-Phosphoglycolate => Glycolate. 2-Phosphoglycolate + H2O <=> Glycolate + Orthophosphate (R01334, EC 3.1.3.18). Catalysed by phosphoglycolate phosphatase: CIT01_03235.
  Hydrogen peroxide => Oxygen. 2 Hydrogen peroxide <=> Oxygen + 2 H2O (R00009, EC 1.11.1.6). Catalysed by catalase: CIT01_02415.
  Glyoxylate + L-Glutamate => 2-Oxoglutarate + Glycine. Glycine + 2-Oxoglutarate <=> Glyoxylate + L-Glutamate (R00372, EC 2.6.1.-). Catalysed by 2-aminoadipate transaminase: CIT01_08525.
  Glyoxylate => Glycine. L-Alanine + Glyoxylate <=> Pyruvate + Glycine (R00369, EC 2.6.1.-). Catalysed by 2-aminoadipate transaminase: CIT01_08525.
  Glycine => L-Serine. 5,10-Methylenetetrahydrofolate + Glycine + H2O <=> Tetrahydrofolate + L-Serine (R00945, EC 2.1.2.1). Catalysed by glycine hydroxymethyltransferase: CIT01_05270.
  Glycine => Ammonia. Glycine + Tetrahydrofolate + NAD+ <=> 5,10-Methylenetetrahydrofolate + Ammonia + CO2 + NADH + H+ (R01221, EC 1.4.1.27). Catalysed by dihydrolipoyl dehydrogenase: CIT01_06910.
  (S)-Malate <=> Oxaloacetate. (S)-Malate + NAD+ <=> Oxaloacetate + NADH + H+ (R00342, EC 1.1.1.37). Catalysed by malate dehydrogenase: CIT01_09720.
  L-Glutamate => L-Glutamine. ATP + L-Glutamate + Ammonia <=> ADP + Orthophosphate + L-Glutamine (R00253, EC 6.3.1.2). Catalysed by glutamine synthetase: glnA (CIT01_06425).
  Acetate => Acetyl-CoA. ATP + Acetate + CoA <=> AMP + Diphosphate + Acetyl-CoA (R00235, EC 6.2.1.1). Catalysed by acetyl-CoA synthetase: CIT01_01265, acs (CIT01_06685), acs (CIT01_09570).
